Burkholderia_cepacia_R1808_SEED_model (yw595/SEED): pyrimidine conversions
Organism: Burkholderia cepacia
21 reactions and 13 genes.

- H2O + 2',3'-Cyclic UMP -> 3'-UMP in the cytosol. 2',3'-Cyclic UMP 3'-nucleotidohydrolase (EC 3.1.4.16), encoded by peg.4091.
- ATP + CMP <-> ADP + CDP in the cytosol. ATP:CMP phosphotransferase (EC 2.7.4.14, 2.7.4.25), encoded by peg.2565.
- ATP + CDP <-> ADP + CTP in the cytosol. ATP:nucleoside-diphosphate phosphatransferase (EC 2.7.4.6), encoded by peg.1391.
- ATP + NH3 + UTP <-> ADP + Phosphate + CTP + 2 H+ in the cytosol. UTP:ammonia ligase(ADP-forming) (EC 6.3.4.2), encoded by peg.6132.
- H2O + CTP + H+ -> NH3 + UTP in the cytosol. CTP aminohydrolase (EC 3.5.4.13), encoded by peg.6518.
- ATP + UDP <-> ADP + UTP in the cytosol. ATP:nucleoside-diphosphate phosphatransferase (EC 2.7.4.6), encoded by peg.1391.
- H2O + ATP + L-Glutamine + UTP -> ADP + Phosphate + L-Glutamate + CTP + 2 H+ in the cytosol. UTP:ammonia ligase(ADP-forming) (EC 6.3.4.2), encoded by peg.6132.
- ATP + IDP <-> ADP + ITP in the cytosol. ATP:nucleoside-diphosphate phosphatransferase (EC 2.7.4.6), encoded by peg.1391.
- H2O + H+ + 5-Methylcytosine -> NH3 + Thymine in the cytosol. 5-Methylcytosine aminohydrolase (EC 3.5.4.1), encoded by peg.2762.
- 5-10-Methylenetetrahydrofolate + dUMP -> dTMP + Dihydrofolate in the cytosol. 5,10-Methylenetetrahydrofolate:dUMP C-methyltransferase (EC 2.1.1.45), encoded by peg.2525.
- ATP + dTMP <-> ADP + dTDP in the cytosol. ATP:dTMP phosphotransferase (EC 2.7.4.9), encoded by peg.1315.
- ATP + dTDP <-> ADP + TTP in the cytosol. ATP:nucleoside-diphosphate phosphatransferase (EC 2.7.4.6), encoded by peg.1391.
- ATP + dUDP <-> ADP + dUTP in the cytosol. ATP:nucleoside-diphosphate phosphatransferase (EC 2.7.4.6), encoded by peg.1391.
- H2O + 2',3'-Cyclic CMP -> 3'-CMP in the cytosol. 2',3'-Cyclic CMP 3'-nucleotidohydrolase (EC 3.1.4.16), encoded by peg.4091.
- H2O + H+ + Cytosine -> NH3 + Uracil in the cytosol. Cytosine aminohydrolase (EC 3.5.4.1), encoded by peg.2762.
- Uracil + PRPP -> PPi + UMP in the cytosol. UMP:pyrophosphate phosphoribosyltransferase (EC 2.4.2.9), encoded by peg.1705.
- Phosphate + H+ + Deoxyuridine <-> Uracil + deoxyribose-1-phosphate in the cytosol. deoxyuridine:orthophosphate 2-deoxy-D-ribosyltransferase (EC 2.4.2.1), encoded by peg.2011.
- NADPH + H+ + trdox <-> NADP + trdrd in the cytosol. TRDR (EC 1.8.1.9), encoded by (peg.1796) or (peg.5084) or (peg.5518).
- ATP + dCMP <-> ADP + dCDP in the cytosol. ATP:CMP phosphotransferase (EC 2.7.4.14, 2.7.4.25), encoded by peg.2565.
- ATP + dCDP <-> ADP + dCTP in the cytosol. ATP:nucleoside-diphosphate phosphatransferase (EC 2.7.4.6), encoded by peg.1391.
- H2O + H+ + dCTP -> NH3 + dUTP in the cytosol. dCTP aminohydrolase (EC 3.5.4.13), encoded by peg.6518.